Galactose metabolism in Mycoplasmoides genitalium G37
Subsystem of 243273.25 (emmamglass/PATHGENN), a genome-scale metabolic model of Mycoplasmoides genitalium G37. It holds 6 reactions and 3 genes.
The model file names no subsystems; reactions are grouped by the subsystem or pathway that their identifiers have in BiGG, VMH, KEGG or MetaCyc, so a group may be only a fragment of its pathway.
The model names genes by KEGG entries, such as mge:MG_118. These are probably homologs, not this organism's own genes.

1. 4-epimerase (rxn38829_c), EC 5.1.3.2
   UDP-glucose <-> UDP-galactose  (cytosol)
   Genes: mge:MG_118

2. UDP-D-galactopyranose furanomutase (rxn00358_c), EC 5.4.99.9
   UDP-galactose <-> UDP-D-galacto-1,4-furanose  (cytosol)
   Genes: mgx:CM1_00775

3. CTP:D-Tagatose 6-phosphate 1-phosphotransferase (rxn32803_c), EC 2.7.1.11
   D-Tagatose 6-phosphate + CTP <-> D-Tagatose 1,6-biphosphate + H+ + CDP  (cytosol)
   Genes: mge:MG_215

4. ITP:D-Tagatose 6-phosphate 1-phosphotransferase (rxn32571_c), EC 2.7.1.11
   ITP + D-Tagatose 6-phosphate <-> IDP + H+ + D-Tagatose 1,6-biphosphate  (cytosol)
   Genes: mge:MG_215

5. UTP:D-Tagatose 6-phosphate 1-phosphotransferase (rxn32492_c), EC 2.7.1.11
   UTP + D-Tagatose 6-phosphate <-> UDP + H+ + D-Tagatose 1,6-biphosphate  (cytosol)
   Genes: mge:MG_215

6. ATP:D-tagatose-6-phosphate 1-phosphotransferase (rxn33087_c), EC 2.7.1.11, 2.7.1.144, 2.7.1.56
   ATP + D-Tagatose 6-phosphate <-> ADP + H+ + D-Tagatose 1,6-biphosphate  (cytosol)
   Genes: mge:MG_215